Pathway: Metabolic pathways - Gymnodinialimonas sp. 57CJ19 (part 3 of 8)
KEGG pathway gyj01100
Organism: Gymnodinialimonas sp. 57CJ19 (Prokaryotes > Bacteria > Alphaproteobacteria > Gymnodinialimonas)
Derived from the reference map by orthology, which does not show that the pathway is active here.

C1-unit interconversion, prokaryotes (module M00140, complete in this genome)
3. 5,10-Methenyltetrahydrofolate <=> 10-Formyltetrahydrofolate. 5,10-Methenyltetrahydrofolate + H2O <=> 10-Formyltetrahydrofolate + H+ (R01655, EC 3.5.4.9). Catalysed by methylenetetrahydrofolate dehydrogenase (NADP+) / methenyltetrahydrofolate cyclohydrolase: folD.
4. 10-Formyltetrahydrofolate <=> Tetrahydrofolate. Tetrahydrofolate + Formate + ATP <=> ADP + Orthophosphate + 10-Formyltetrahydrofolate (R00943, EC 6.3.4.3). Catalysed by formate--tetrahydrofolate ligase: AADW23_00390.

Entner-Doudoroff pathway, glucose-6P => glyceraldehyde-3P + pyruvate (module M00008, complete in this genome)
1. beta-D-Glucose 6-phosphate <=> D-Glucono-1,5-lactone 6-phosphate. Reaction R02736 (zwf), as in step 1 of module M00004.
2. D-Glucono-1,5-lactone 6-phosphate <=> 6-Phospho-D-gluconate. Reaction R02035 (pgl), as in step 2 of module M00004.
3. 6-Phospho-D-gluconate <=> 2-Dehydro-3-deoxy-6-phospho-D-gluconate. 6-Phospho-D-gluconate <=> 2-Dehydro-3-deoxy-6-phospho-D-gluconate + H2O (R02036, EC 4.2.1.12). Catalysed by phosphogluconate dehydratase: edd (AADW23_15045).
4. 2-Dehydro-3-deoxy-6-phospho-D-gluconate <=> D-Glyceraldehyde 3-phosphate + Pyruvate (R05605, EC 4.1.2.14). Catalysed by 2-dehydro-3-deoxyphosphogluconate aldolase / (4S)-4-hydroxy-2-oxoglutarate aldolase: eda (AADW23_15040).

Glycine cleavage system (module M00621, complete in this genome)
1. Glycine + Lipoylprotein <=> [Protein]-S8-aminomethyldihydrolipoyllysine + CO2 (R03425, EC 1.4.4.2). Catalysed by glycine cleavage system P protein (glycine dehydrogenase): gcvP (AADW23_07810).
2. [Protein]-S8-aminomethyldihydrolipoyllysine + Tetrahydrofolate <=> Dihydrolipoylprotein + 5,10-Methylenetetrahydrofolate + Ammonia (R04125, EC 2.1.2.10). Catalysed by glycine cleavage system T protein (aminomethyltransferase): gcvT (AADW23_07820).
3. Dihydrolipoylprotein <=> Lipoylprotein. Dihydrolipoylprotein + NAD+ <=> Lipoylprotein + NADH + H+ (R03815, EC 1.8.1.4). Catalysed by dihydrolipoyl dehydrogenase: lpdA.
4. From the substrate of step 2: Glycine + Tetrahydrofolate <=> Ammonia + 5,10-Methylenetetrahydrofolate. Glycine + Tetrahydrofolate + NAD+ <=> 5,10-Methylenetetrahydrofolate + Ammonia + CO2 + NADH + H+ (R01221, EC 1.4.1.27). Catalysed by glycine cleavage system P protein (glycine dehydrogenase): gcvP; dihydrolipoyl dehydrogenase: lpdA; glycine cleavage system T protein (aminomethyltransferase): gcvT; glycine cleavage system H protein: gcvH (AADW23_07815).

Leucine biosynthesis, 2-oxoisovalerate => 2-oxoisocaproate (module M00432, complete in this genome)
1. 3-Methyl-2-oxobutanoic acid + Acetyl-CoA <=> alpha-Isopropylmalate. alpha-Isopropylmalate + CoA <=> Acetyl-CoA + 3-Methyl-2-oxobutanoic acid + H2O (R01213, EC 2.3.3.13). Catalysed by 2-isopropylmalate synthase: AADW23_07725, cimA (AADW23_15020).
2. alpha-Isopropylmalate => (2R,3S)-3-Isopropylmalate. alpha-Isopropylmalate <=> 2-Isopropylmaleate + H2O (R03968, EC 4.2.1.33). Catalysed by 3-isopropylmalate/(R)-2-methylmalate dehydratase large subunit: leuC (AADW23_03510), AADW23_16545; 3-isopropylmalate/(R)-2-methylmalate dehydratase small subunit: leuD (AADW23_03465), AADW23_16550. Then: (2R,3S)-3-Isopropylmalate <=> 2-Isopropylmaleate + H2O (R04001, EC 4.2.1.33). Catalysed by 3-isopropylmalate/(R)-2-methylmalate dehydratase large subunit: leuC, AADW23_16545; 3-isopropylmalate/(R)-2-methylmalate dehydratase small subunit: leuD, AADW23_16550.
3. (2R,3S)-3-Isopropylmalate <=> 4-Methyl-2-oxopentanoate. (2R,3S)-3-Isopropylmalate + NAD+ <=> (2S)-2-Isopropyl-3-oxosuccinate + NADH + H+ (R04426, EC 1.1.1.85). Catalysed by 3-isopropylmalate dehydrogenase: leuB (AADW23_03490). Then: 4-Methyl-2-oxopentanoate + CO2 <=> (2S)-2-Isopropyl-3-oxosuccinate (R01652). Non-enzymatic.

Fatty acid biosynthesis, initiation (module M00082, complete in this genome)
1. Acetyl-CoA <=> Malonyl-CoA. ATP + Acetyl-CoA + HCO3- <=> ADP + Orthophosphate + Malonyl-CoA (R00742, EC 6.4.1.2). Catalysed by acetyl-CoA carboxylase, biotin carboxylase subunit: accC (AADW23_15680); acetyl-CoA carboxylase carboxyl transferase subunit alpha: AADW23_05045; acetyl-CoA carboxylase carboxyl transferase subunit beta: accD (AADW23_03210); acetyl-CoA carboxylase biotin carboxyl carrier protein: accB (AADW23_15675).
2. Malonyl-CoA <=> Malonyl-[acyl-carrier protein]. Malonyl-CoA + Acyl-carrier protein <=> CoA + Malonyl-[acyl-carrier protein] (R01626, EC 2.3.1.39). Catalysed by [acyl-carrier-protein] S-malonyltransferase: fabD (AADW23_11020).
3. From the substrate of step 1: Acetyl-CoA <=> Acetyl-[acyl-carrier protein]. Reaction R01624. No gene is listed for this step.
4. Acetyl-[acyl-carrier protein] + Malonyl-[acyl-carrier protein] <=> Acetoacetyl-[acp]. Reaction R04355 (AADW23_11170, fabF), as in step 1 of module M00083.
Alternative to steps 3-4: Acetyl-CoA + Malonyl-[acyl-carrier protein] <=> Acetoacetyl-[acp]. Acetyl-CoA + Malonyl-[acyl-carrier protein] <=> Acetoacetyl-[acp] + CoA + CO2 (R10707, EC 2.3.1.180). Catalysed by 3-oxoacyl-[acyl-carrier-protein] synthase III: AADW23_11620.

dTDP-L-Rha biosynthesis, Glc-1P => dTDP-L-Rha (module M00793, complete in this genome)
1. D-Glucose 1-phosphate <=> dTDP-glucose. dTTP + D-Glucose 1-phosphate <=> Diphosphate + dTDP-glucose (R02328, EC 2.7.7.24). Catalysed by glucose-1-phosphate thymidylyltransferase: rfbA (AADW23_01625).
2. dTDP-glucose <=> dTDP-4-oxo-6-deoxy-D-glucose. dTDP-glucose <=> dTDP-4-oxo-6-deoxy-D-glucose + H2O (R06513, EC 4.2.1.46). Catalysed by dTDP-glucose 4,6-dehydratase: rfbB (AADW23_01635).
3. dTDP-4-oxo-6-deoxy-D-glucose <=> dTDP-4-dehydro-beta-L-rhamnose (R06514, EC 5.1.3.13). Catalysed by dTDP-4-dehydrorhamnose 3,5-epimerase: rfbC (AADW23_01640).
4. dTDP-4-dehydro-beta-L-rhamnose <=> dTDP-L-rhamnose. dTDP-L-rhamnose + NADP+ <=> dTDP-4-dehydro-beta-L-rhamnose + NADPH + H+ (R02777, EC 1.1.1.133). Catalysed by dTDP-4-dehydrorhamnose reductase: rfbD (AADW23_01630).

Glycogen biosynthesis, glucose-1P => glycogen/starch (module M00854, complete in this genome)
1. D-Glucose 1-phosphate <=> UDP-glucose. UTP + D-Glucose 1-phosphate <=> Diphosphate + UDP-glucose (R00289, EC 2.7.7.9). Catalysed by UTP--glucose-1-phosphate uridylyltransferase: galU (AADW23_03715).
2. UDP-glucose <=> Amylose. Reaction R00292. No gene is listed for this step.
3. From the substrate of step 1: D-Glucose 1-phosphate <=> ADP-glucose. ATP + D-Glucose 1-phosphate <=> Diphosphate + ADP-glucose (R00948, EC 2.7.7.27). Catalysed by glucose-1-phosphate adenylyltransferase: glgC (AADW23_09835).
4. ADP-glucose <=> Amylose. ADP-glucose + Amylose <=> ADP + Amylose (R02421, EC 2.4.1.21). Catalysed by starch synthase: glgA (AADW23_09830).
5. Amylose <=> Starch (R02110, EC 2.4.1.18). Catalysed by 1,4-alpha-glucan branching enzyme: glgB (AADW23_09840).

Lipoic acid biosynthesis, plants and bacteria, octanoyl-ACP => dihydrolipoyl-E2/H (module M00881, complete in this genome)
1. Octanoyl-[acp] <=> [Lipoyl-carrier protein E2]-N6-octanoyl-L-lysine. Octanoyl-[acp] + Lipoyl-carrier protein E2 <=> [Lipoyl-carrier protein E2]-N6-octanoyl-L-lysine + Acyl-carrier protein (R12427, EC 2.3.1.181). Catalysed by lipoyl(octanoyl) transferase: lipB (AADW23_18050).
2. [Lipoyl-carrier protein E2]-N6-octanoyl-L-lysine <=> Enzyme N6-(dihydrolipoyl)lysine. [Lipoyl-carrier protein E2]-N6-octanoyl-L-lysine + [Fe-S] cluster scaffold protein carrying a [4Fe-4S]2+ cluster + 2 S-Adenosyl-L-methionine + 2 Reduced [2Fe-2S] ferredoxin + 8 H+ <=> Enzyme N6-(dihydrolipoyl)lysine + [Fe-S] cluster scaffold protein + 2 Hydrogen sulfide + 4 Fe2+ + 2 L-Methionine + 2 5'-Deoxyadenosine + 2 Oxidized [2Fe-2S] ferredoxin (R12423, EC 2.8.1.8). Catalysed by lipoyl synthase: lipA (AADW23_13130).
3. From the substrate of step 1: Octanoyl-[acp] <=> [Glycine cleavage system H]-N6-octanoyl-L-lysine. Octanoyl-[acp] + Glycine cleavage system H <=> [Glycine cleavage system H]-N6-octanoyl-L-lysine + Acyl-carrier protein (R12428, EC 2.3.1.181). Catalysed by lipoyl(octanoyl) transferase: lipB.
4. [Glycine cleavage system H]-N6-octanoyl-L-lysine <=> Dihydrolipoylprotein. [Glycine cleavage system H]-N6-octanoyl-L-lysine + [Fe-S] cluster scaffold protein carrying a [4Fe-4S]2+ cluster + 2 S-Adenosyl-L-methionine + 2 Reduced [2Fe-2S] ferredoxin + 8 H+ <=> Dihydrolipoylprotein + [Fe-S] cluster scaffold protein + 2 Hydrogen sulfide + 4 Fe2+ + 2 L-Methionine + 2 5'-Deoxyadenosine + 2 Oxidized [2Fe-2S] ferredoxin (R12424, EC 2.8.1.8). Catalysed by lipoyl synthase: lipA.

Guanine ribonucleotide degradation, GMP => Urate (module M00959, complete in this genome)
1. GMP <=> Guanosine. GMP + H2O <=> Guanosine + Orthophosphate (R01227, EC 3.1.3.5). Catalysed by 5'/3'-nucleotidase: surE; 5'-nucleotidase / UDP-sugar diphosphatase: AADW23_10055.
2. Guanosine <=> Guanine. Guanosine + Orthophosphate <=> Guanine + alpha-D-Ribose 1-phosphate (R02147, EC 2.4.2.1). Catalysed by purine-nucleoside phosphorylase: deoD; purine-nucleoside/S-methyl-5'-thioadenosine phosphorylase / adenosine deaminase: pgeF.
3. Guanine <=> Xanthine. Guanine + H2O <=> Xanthine + Ammonia (R01676, EC 3.5.4.3). Catalysed by guanine deaminase: guaD (AADW23_15720).
4. Xanthine <=> Urate. Reaction R02103 (xdhA, xdhB), as in step 7 of module M00958.

Dimethylsulfoniopropionate (DMSP) degradation, demethylation pathway, DMSP => methanethiol (module M00990, complete in this genome)
1. S,S-Dimethyl-beta-propiothetin <=> 3-(Methylthio)propanoate. S,S-Dimethyl-beta-propiothetin + Tetrahydrofolate <=> 3-(Methylthio)propanoate + 5-Methyltetrahydrofolate (R10333, EC 2.1.1.269). Catalysed by dimethylsulfoniopropionate demethylase: AADW23_13680.
2. 3-(Methylthio)propanoate <=> 3-(Methylthio)propanoyl-CoA. ATP + 3-(Methylthio)propanoate + CoA <=> AMP + Diphosphate + 3-(Methylthio)propanoyl-CoA (R10820, EC 6.2.1.44). Catalysed by 3-(methylthio)propionyl---CoA ligase: AADW23_09965.
3. 3-(Methylthio)propanoyl-CoA <=> 3-(Methylthio)acryloyl-CoA. 3-(Methylthio)propanoyl-CoA + Acceptor <=> 3-(Methylthio)acryloyl-CoA + Reduced acceptor (R11130, EC 1.3.99.41). Catalysed by 3-(methylsulfanyl)propanoyl-CoA dehydrogenase: AADW23_01915, AADW23_10010.
4. 3-(Methylthio)acryloyl-CoA <=> Methanethiol + Acetaldehyde. 3-(Methylthio)acryloyl-CoA + 2 H2O <=> Acetaldehyde + Methanethiol + CoA + CO2 (R10936, EC 4.2.1.155). Catalysed by (methylthio)acryloyl-CoA hydratase: AADW23_06125.

Serine biosynthesis, glycerate-3P => serine (module M00020, complete in this genome)
1. 3-Phospho-D-glycerate <=> 3-Phosphonooxypyruvate. 3-Phospho-D-glycerate + NAD+ <=> 3-Phosphonooxypyruvate + NADH + H+ (R01513, EC 1.1.1.95). Catalysed by D-3-phosphoglycerate dehydrogenase / 2-oxoglutarate reductase: serA (AADW23_03865).
2. 3-Phosphonooxypyruvate <=> O-Phospho-L-serine. O-Phospho-L-serine + 2-Oxoglutarate <=> 3-Phosphonooxypyruvate + L-Glutamate (R04173, EC 2.6.1.52). Catalysed by phosphoserine aminotransferase: AADW23_03860.
3. O-Phospho-L-serine <=> L-Serine. O-Phospho-L-serine + H2O <=> L-Serine + Orthophosphate (R00582, EC 3.1.3.3). Catalysed by phosphoserine phosphatase: serB (AADW23_03840).

Phenylalanine biosynthesis, chorismate => phenylpyruvate => phenylalanine (module M00024, complete in this genome)
1. Chorismate <=> Prephenate (R01715, EC 5.4.99.5). Catalysed by chorismate mutase: AADW23_06405.
2. Prephenate <=> Phenylpyruvate. Prephenate <=> Phenylpyruvate + H2O + CO2 (R01373, EC 4.2.1.51). Catalysed by prephenate dehydratase: AADW23_01760.
3. Phenylpyruvate <=> L-Phenylalanine. L-Phenylalanine + 2-Oxoglutarate <=> Phenylpyruvate + L-Glutamate (R00694, EC 2.6.1.1, 2.6.1.57, 2.6.1.9). Catalysed by aspartate aminotransferase: AADW23_15425; histidinol-phosphate aminotransferase: hisC, AADW23_08245; aromatic-amino-acid transaminase: AADW23_03080.

Tyrosine biosynthesis, chorismate => arogenate => tyrosine (module M00040, complete in this genome)
1. Chorismate <=> Prephenate. Reaction R01715 (AADW23_06405), as in step 1 of module M00024.
2. Prephenate <=> L-Arogenate. Oxaloacetate + L-Arogenate <=> L-Aspartate + Prephenate (R01731, EC 2.6.1.57). Catalysed by aromatic-amino-acid transaminase: AADW23_03080.
3. L-Arogenate <=> L-Tyrosine. L-Arogenate + NAD+ <=> L-Tyrosine + CO2 + NADH + H+ (R00732, EC 1.3.1.43). Catalysed by cyclohexadieny/prephenate dehydrogenase: AADW23_00115.

Proline biosynthesis, glutamate => proline (module M00015, complete in this genome)
1. L-Glutamate <=> L-Glutamyl 5-phosphate. ATP + L-Glutamate <=> ADP + L-Glutamyl 5-phosphate (R00239, EC 2.7.2.11). Catalysed by glutamate 5-kinase: proB (AADW23_13410).
2. L-Glutamyl 5-phosphate <=> L-Glutamate 5-semialdehyde. L-Glutamate 5-semialdehyde + Orthophosphate + NADP+ <=> L-Glutamyl 5-phosphate + NADPH + H+ (R03313, EC 1.2.1.41). Catalysed by glutamate-5-semialdehyde dehydrogenase: AADW23_13405.
3. L-Glutamate 5-semialdehyde <=> (S)-1-Pyrroline-5-carboxylate. L-Glutamate 5-semialdehyde <=> (S)-1-Pyrroline-5-carboxylate + H2O (R03314). Non-enzymatic.
4. (S)-1-Pyrroline-5-carboxylate <=> L-Proline. L-Proline + NADP+ <=> (S)-1-Pyrroline-5-carboxylate + NADPH + H+ (R01251, EC 1.5.1.2). Catalysed by pyrroline-5-carboxylate reductase: proC (AADW23_17570).

UDP-Glc biosynthesis, Glc => UDP-Glc (module M00549, complete in this genome)
1. alpha-D-Glucose <=> alpha-D-Glucose 6-phosphate. ATP + alpha-D-Glucose <=> ADP + alpha-D-Glucose 6-phosphate (R01786, EC 2.7.1.2). Catalysed by glucokinase: AADW23_15085.
2. alpha-D-Glucose 6-phosphate <=> D-Glucose 1-phosphate. D-Glucose 1-phosphate <=> alpha-D-Glucose 6-phosphate (R00959, EC 5.4.2.2). Catalysed by phosphoglucomutase: AADW23_09820.
3. D-Glucose 1-phosphate <=> UDP-glucose. Reaction R00289 (galU), as in step 1 of module M00854.

Betaine biosynthesis, choline => betaine (module M00555, complete in this genome)
1. Choline <=> Betaine aldehyde. Choline + Acceptor <=> Betaine aldehyde + Reduced acceptor (R01025, EC 1.1.99.1). Catalysed by choline dehydrogenase: betA (AADW23_16715).
2. Betaine aldehyde <=> Betaine. Betaine aldehyde + NAD+ + H2O <=> Betaine + NADH + 2 H+ (R02565, EC 1.2.1.8). Catalysed by betaine-aldehyde dehydrogenase: betB (AADW23_16710). Alternatively: Betaine aldehyde + NADP+ + H2O <=> Betaine + NADPH + 2 H+ (R02566, EC 1.2.1.8). Catalysed by betaine-aldehyde dehydrogenase: betB.

Phosphatidylcholine (PC) biosynthesis, PE => PC (module M00091, complete in this genome)
1. Phosphatidylethanolamine <=> Phosphatidyl-N-methylethanolamine. S-Adenosyl-L-methionine + Phosphatidylethanolamine <=> S-Adenosyl-L-homocysteine + Phosphatidyl-N-methylethanolamine (R02056, EC 2.1.1.17). Catalysed by phosphatidylethanolamine/phosphatidyl-N-methylethanolamine N-methyltransferase: AADW23_13745.
2. Phosphatidyl-N-methylethanolamine <=> Phosphatidyl-N-dimethylethanolamine. S-Adenosyl-L-methionine + Phosphatidyl-N-methylethanolamine <=> S-Adenosyl-L-homocysteine + Phosphatidyl-N-dimethylethanolamine (R03424, EC 2.1.1.71). Catalysed by phosphatidylethanolamine/phosphatidyl-N-methylethanolamine N-methyltransferase: AADW23_13745.
3. Phosphatidyl-N-dimethylethanolamine <=> Phosphatidylcholine. S-Adenosyl-L-methionine + Phosphatidyl-N-dimethylethanolamine <=> S-Adenosyl-L-homocysteine + Phosphatidylcholine (R01320, EC 2.1.1.71). Catalysed by phosphatidylethanolamine/phosphatidyl-N-methylethanolamine N-methyltransferase: AADW23_13745.

Arginine biosynthesis, ornithine => arginine (module M00844, complete in this genome)
1. Carbamoyl phosphate + L-Ornithine <=> L-Citrulline. Carbamoyl phosphate + L-Ornithine <=> Orthophosphate + L-Citrulline (R01398, EC 2.1.3.3). Catalysed by ornithine carbamoyltransferase: argF (AADW23_00185).
2. L-Citrulline + L-Aspartate <=> N-(L-Arginino)succinate. ATP + L-Citrulline + L-Aspartate <=> AMP + Diphosphate + N-(L-Arginino)succinate (R01954, EC 6.3.4.5). Catalysed by argininosuccinate synthase: AADW23_03245.
3. N-(L-Arginino)succinate <=> L-Arginine + Fumarate. N-(L-Arginino)succinate <=> Fumarate + L-Arginine (R01086, EC 4.3.2.1). Catalysed by argininosuccinate lyase: argH (AADW23_05170), argH (AADW23_12570).

GDP-Man biosynthesis, Fru-6P => GDP-Man (module M01000, complete in this genome)
1. D-Fructose 6-phosphate <=> D-Mannose 6-phosphate. D-Mannose 6-phosphate <=> D-Fructose 6-phosphate (R00772, EC 5.3.1.8). Catalysed by mannose-1-phosphate guanylyltransferase / mannose-6-phosphate isomerase: AADW23_17030.
2. D-Mannose 6-phosphate <=> D-Mannose 1-phosphate (R01818, EC 5.4.2.8). Catalysed by phosphomannomutase: AADW23_17035.
3. D-Mannose 1-phosphate <=> GDP-mannose. GTP + D-Mannose 1-phosphate <=> Diphosphate + GDP-mannose (R00885, EC 2.7.7.13). Catalysed by mannose-1-phosphate guanylyltransferase / mannose-6-phosphate isomerase: AADW23_17030.

Cysteine biosynthesis, serine => cysteine (module M00021, complete in this genome)
1. L-Serine <=> O-Acetyl-L-serine. L-Serine + Acetyl-CoA <=> O-Acetyl-L-serine + CoA (R00586, EC 2.3.1.30). Catalysed by serine O-acetyltransferase: cysE (AADW23_11140).
2. O-Acetyl-L-serine + Hydrogen sulfide <=> L-Cysteine. O-Acetyl-L-serine + Hydrogen sulfide <=> L-Cysteine + Acetate (R00897, EC 2.5.1.47). Catalysed by cysteine synthase: AADW23_14855.

C10-C20 isoprenoid biosynthesis, bacteria (module M00364, complete in this genome)
1. Dimethylallyl diphosphate + Isopentenyl diphosphate <=> Geranyl diphosphate. Dimethylallyl diphosphate + Isopentenyl diphosphate <=> Diphosphate + Geranyl diphosphate (R01658, EC 2.5.1.1). Catalysed by farnesyl diphosphate synthase: AADW23_03350.
2. Geranyl diphosphate + Isopentenyl diphosphate <=> trans,trans-Farnesyl diphosphate. Geranyl diphosphate + Isopentenyl diphosphate <=> Diphosphate + trans,trans-Farnesyl diphosphate (R02003, EC 2.5.1.10). Catalysed by farnesyl diphosphate synthase: AADW23_03350.
3. trans,trans-Farnesyl diphosphate + Isopentenyl diphosphate <=> Geranylgeranyl diphosphate. Reaction R02061. No gene is listed for this step.

Polyamine biosynthesis, arginine => ornithine => putrescine (module M00134, complete in this genome)
1. L-Arginine <=> L-Ornithine. L-Arginine + H2O <=> L-Ornithine + Urea (R00551, EC 3.5.3.1). Catalysed by arginase: rocF (AADW23_06630), rocF (AADW23_08955).
2. L-Ornithine <=> Putrescine. L-Ornithine <=> Putrescine + CO2 (R00670, EC 4.1.1.17). Catalysed by ornithine decarboxylase: AADW23_01355.

Glutathione biosynthesis, glutamate => glutathione (module M00118, complete in this genome)
1. L-Glutamate <=> gamma-L-Glutamyl-L-cysteine. ATP + L-Glutamate + L-Cysteine <=> ADP + Orthophosphate + gamma-L-Glutamyl-L-cysteine (R00894, EC 6.3.2.2). Catalysed by glutamate---cysteine ligase: AADW23_01990.
2. gamma-L-Glutamyl-L-cysteine <=> Glutathione. ATP + gamma-L-Glutamyl-L-cysteine + Glycine <=> ADP + Orthophosphate + Glutathione (R00497, EC 6.3.2.3). Catalysed by glutathione synthase: gshB (AADW23_01000).

CAM (Crassulacean acid metabolism), light (module M00169, complete in this genome)
1. (S)-Malate <=> Pyruvate + CO2. (S)-Malate + NADP+ <=> Pyruvate + CO2 + NADPH + H+ (R00216, EC 1.1.1.40). Catalysed by malate dehydrogenase (oxaloacetate-decarboxylating)(NADP+): AADW23_03675, AADW23_09920.
2. Pyruvate <=> Phosphoenolpyruvate. ATP + Pyruvate + Orthophosphate <=> AMP + Phosphoenolpyruvate + Diphosphate (R00206, EC 2.7.9.1). Catalysed by pyruvate, orthophosphate dikinase: AADW23_15750.

Proline degradation, proline => glutamate (module M00970, complete in this genome)
1. L-Proline <=> (S)-1-Pyrroline-5-carboxylate. L-Proline + Quinone <=> (S)-1-Pyrroline-5-carboxylate + Hydroquinone (R01253, EC 1.5.5.2). Catalysed by RHH-type transcriptional regulator, proline utilization regulon repressor / proline dehydrogenase / delta 1-pyrroline-5-carboxylate dehydrogenase: putA (AADW23_08165).
2. (S)-1-Pyrroline-5-carboxylate <=> L-Glutamate 5-semialdehyde. L-Glutamate 5-semialdehyde <=> (S)-1-Pyrroline-5-carboxylate + H2O (R03314). Non-enzymatic.
3. L-Glutamate 5-semialdehyde <=> L-Glutamate. L-Glutamate 5-semialdehyde + NADP+ + H2O <=> L-Glutamate + NADPH + H+ (R13148, EC 1.2.1.88). Catalysed by RHH-type transcriptional regulator, proline utilization regulon repressor / proline dehydrogenase / delta 1-pyrroline-5-carboxylate dehydrogenase: putA.

UDP-GlcA/GalA biosynthesis, UDP-Glc => UDP-GlcA => UDP-GalA (module M00999, complete in this genome)
1. UDP-glucose <=> UDP-glucuronate. UDP-glucose + H2O + 2 NAD+ <=> UDP-glucuronate + 2 NADH + 2 H+ (R00286, EC 1.1.1.22). Catalysed by UDPglucose 6-dehydrogenase: AADW23_03285.
2. UDP-glucuronate <=> UDP-D-galacturonate (R01385, EC 5.1.3.6). Catalysed by UDP-glucuronate 4-epimerase: AADW23_03290.

UDP-ManNAcA biosynthesis, UDP-GlcNAc => UDP-ManNAcA (module M01014, complete in this genome)
1. UDP-N-acetyl-alpha-D-glucosamine <=> UDP-N-acetyl-D-mannosamine (R00420, EC 5.1.3.14). Catalysed by UDP-N-acetylglucosamine 2-epimerase (non-hydrolysing): wecB (AADW23_04120).
2. UDP-N-acetyl-D-mannosamine <=> UDP-N-acetyl-D-mannosaminouronate. UDP-N-acetyl-D-mannosamine + 2 NAD+ + H2O <=> UDP-N-acetyl-D-mannosaminouronate + 2 NADH + 2 H+ (R03317, EC 1.1.1.336). Catalysed by UDP-N-acetyl-D-mannosaminuronic acid dehydrogenase: wecC (AADW23_04125).

3-Hydroxypropionate bi-cycle (module M00376, partly present)
1. Acetyl-CoA <=> Malonyl-CoA. Reaction R00742 (accC, AADW23_05045, accD, accB), as in step 1 of module M00082.
2. Malonyl-CoA <=> 3-Oxopropanoate. Reaction R00740. No gene is listed for this step.
3. 3-Oxopropanoate <=> 3-Hydroxypropanoate. Reaction R09289. No gene is listed for this step.
4. 3-Hydroxypropanoate <=> 3-Hydroxypropionyl-CoA. Reaction R09286. No gene is listed for this step.
5. 3-Hydroxypropionyl-CoA <=> Propenoyl-CoA. 3-Hydroxypropionyl-CoA <=> Propenoyl-CoA + H2O (R03045, EC 4.2.1.17). Catalysed by 3-hydroxyacyl-CoA dehydrogenase / enoyl-CoA hydratase / 3-hydroxybutyryl-CoA epimerase: AADW23_09975.
6. Propenoyl-CoA <=> Propanoyl-CoA. Propanoyl-CoA + NADP+ <=> Propenoyl-CoA + NADPH + H+ (R00919, EC 1.3.1.-). Catalysed by acrylyl-CoA reductase (NADPH): acuI (AADW23_13675).
7. Propanoyl-CoA <=> (S)-Methylmalonyl-CoA. Reaction R01859 (AADW23_17765, AADW23_17795), as in step 12 of module M00373.
8. (S)-Methylmalonyl-CoA <=> (R)-Methylmalonyl-CoA. Reaction R02765 (AADW23_00620, mce), as in step 13 of module M00373.
9. (R)-Methylmalonyl-CoA <=> Succinyl-CoA. Reaction R00833 (scpA), as in step 14 of module M00373.
10. Succinyl-CoA <=> Succinate. Reaction R00406. No gene is listed for this step.
11. Succinate <=> Fumarate. Reaction R02164 (sdhA, AADW23_01335, sdhC, sdhD, AADW23_02235, AADW23_02220, AADW23_02225), as in step 8 of module M00009.
12. Fumarate <=> (S)-Malate. Reaction R01082 (fumC), as in step 9 of module M00009.
13. (S)-Malate <=> L-Malyl-CoA. Reaction R00406. No gene is listed for this step.
14. L-Malyl-CoA <=> Acetyl-CoA + Glyoxylate. Reaction R00473 (AADW23_05035), as in step 10 of module M00373.
15. From the product of step 6: Propanoyl-CoA <=> L-erythro-3-Methylmalyl-CoA. Reaction R00934 (AADW23_05035), as in step 9 of module M00373.
16. L-erythro-3-Methylmalyl-CoA <=> 2-Methylfumaryl-CoA. Reaction R05076 (AADW23_01300), as in step 8 of module M00373.
17. 2-Methylfumaryl-CoA <=> 3-Methylfumaryl-CoA. Reaction R09283. No gene is listed for this step.
18. 3-Methylfumaryl-CoA <=> (3S)-Citramalyl-CoA. Reaction R09282. No gene is listed for this step.
19. (3S)-Citramalyl-CoA <=> Acetyl-CoA + Pyruvate (R00237, EC 4.1.3.25). Catalysed by malyl-CoA/(S)-citramalyl-CoA lyase: AADW23_05035.

Reductive pentose phosphate cycle (Calvin cycle) (module M00165, partly present)
1. CO2 + D-Ribulose 1,5-bisphosphate <=> 3-Phospho-D-glycerate. Reaction R00024. No gene is listed for this step.
2. 3-Phospho-D-glycerate <=> 3-Phospho-D-glyceroyl phosphate. Reaction R01512 (AADW23_11350), as in step 4 of module M00003.
3. 3-Phospho-D-glyceroyl phosphate <=> D-Glyceraldehyde 3-phosphate. Reaction R01061 (AADW23_01550, gap), as in step 5 of module M00003.
4. D-Glyceraldehyde 3-phosphate <=> Glycerone phosphate. Reaction R01015 (tpiA), as in step 6 of module M00003.
5. D-Glyceraldehyde 3-phosphate + Glycerone phosphate <=> D-Fructose 1,6-bisphosphate. Reaction R01068 (AADW23_11345, AADW23_16950), as in step 7 of module M00003.
6. D-Fructose 1,6-bisphosphate <=> D-Fructose 6-phosphate. Reaction R00762 (glpX), as in step 8 of module M00003.
7. D-Fructose 6-phosphate + D-Glyceraldehyde 3-phosphate <=> D-Erythrose 4-phosphate + D-Xylulose 5-phosphate. Reaction R01067 (tkt), as in step 8 of module M00004.
8. D-Erythrose 4-phosphate + Glycerone phosphate <=> Sedoheptulose 1,7-bisphosphate. Sedoheptulose 1,7-bisphosphate <=> Glycerone phosphate + D-Erythrose 4-phosphate (R01829, EC 4.1.2.13). Catalysed by fructose-bisphosphate aldolase, class I: AADW23_11345; fructose-bisphosphate aldolase, class II: AADW23_16950.
9. From the product of step 7: D-Erythrose 4-phosphate + D-Fructose 6-phosphate <=> Sedoheptulose 7-phosphate + D-Glyceraldehyde 3-phosphate. Reaction R08575 (fsa), as in step 7 of module M00004.
10. From the product of step 8: Sedoheptulose 1,7-bisphosphate <=> Sedoheptulose 7-phosphate. Sedoheptulose 1,7-bisphosphate + H2O <=> Sedoheptulose 7-phosphate + Orthophosphate (R01845, EC 3.1.3.11, 3.1.3.37). Catalysed by fructose-1,6-bisphosphatase II / sedoheptulose-1,7-bisphosphatase: glpX.
11. Sedoheptulose 7-phosphate + D-Glyceraldehyde 3-phosphate <=> D-Ribose 5-phosphate + D-Xylulose 5-phosphate. Reaction R01641 (tkt), as in step 6 of module M00004.
12. D-Ribose 5-phosphate <=> D-Ribulose 5-phosphate. Reaction R01056 (rpiA), as in step 5 of module M00004.
13. From the product of step 11: D-Xylulose 5-phosphate <=> D-Ribulose 5-phosphate. Reaction R01529 (rpe), as in step 4 of module M00004.
14. D-Ribulose 5-phosphate <=> D-Ribulose 1,5-bisphosphate. Reaction R01523. No gene is listed for this step.

Cobalamin biosynthesis, anaerobic, uroporphyrinogen III => sirohydrochlorin => cobyrinate a,c-diamide (module M00924, partly present)
1. Uroporphyrinogen III <=> Precorrin 2. Reaction R03194 (cysG, cobA), as in step 1 of module M00925.
2. Precorrin 2 <=> Sirohydrochlorin. Precorrin 2 + NAD+ <=> Sirohydrochlorin + NADH + H+ (R03947, EC 1.3.1.76). Catalysed by uroporphyrin-III C-methyltransferase / precorrin-2 dehydrogenase / sirohydrochlorin ferrochelatase: cysG.
3. Sirohydrochlorin <=> Cobalt-sirohydrochlorin. Reaction R05807. No gene is listed for this step.
4. Cobalt-sirohydrochlorin <=> Cobalt-factor III. Cobalt-sirohydrochlorin + S-Adenosyl-L-methionine <=> Cobalt-factor III + S-Adenosyl-L-homocysteine (R05808, EC 2.1.1.151). Catalysed by precorrin-2/cobalt-factor-2 C20-methyltransferase: AADW23_10200.
5. Cobalt-factor III <=> Cobalt-precorrin 4. S-Adenosyl-L-methionine + Cobalt-factor III + Reduced acceptor <=> S-Adenosyl-L-homocysteine + Cobalt-precorrin 4 + Acceptor (R11580, EC 2.1.1.272). Catalysed by precorrin-3B C17-methyltransferase / cobalt-factor III methyltransferase: cobJ.
6. Cobalt-precorrin 4 <=> Cobalt-precorrin 5A. Cobalt-precorrin 4 + S-Adenosyl-L-methionine <=> Cobalt-precorrin 5A + S-Adenosyl-L-homocysteine (R05810, EC 2.1.1.271). Catalysed by precorrin-4/cobalt-precorrin-4 C11-methyltransferase: cobM.
7. Cobalt-precorrin 5A <=> Cobalt-precorrin 5B. Cobalt-precorrin 5A + H2O <=> Cobalt-precorrin 5B + Acetaldehyde (R07772, EC 3.7.1.12). Catalysed by cobalt-precorrin 5A hydrolase: AADW23_10220.
8. Cobalt-precorrin 5B <=> Cobalt-precorrin 6. Reaction R07773. No gene is listed for this step.
9. Cobalt-precorrin 6 <=> Cobalt-dihydro-precorrin 6. Cobalt-precorrin 6 + NADH + H+ <=> Cobalt-dihydro-precorrin 6 + NAD+ (R05812, EC 1.3.1.106). Catalysed by precorrin-6A/cobalt-precorrin-6A reductase: AADW23_10210.
10. Cobalt-dihydro-precorrin 6 <=> Cobalt-precorrin 7. Cobalt-dihydro-precorrin 6 + S-Adenosyl-L-methionine <=> Cobalt-precorrin 7 + S-Adenosyl-L-homocysteine + CO2 (R07774, EC 2.1.1.196). Catalysed by precorrin-6B C5,15-methyltransferase / cobalt-precorrin-6B C5,C15-methyltransferase: cbiE.
11. Cobalt-precorrin 7 <=> Cobalt-precorrin 8. Cobalt-precorrin 7 + S-Adenosyl-L-methionine <=> Cobalt-precorrin 8 + S-Adenosyl-L-homocysteine (R07775, EC 2.1.1.289). Catalysed by precorrin-6B C5,15-methyltransferase / cobalt-precorrin-6B C5,C15-methyltransferase: cbiE.
12. Cobalt-precorrin 8 <=> Cobyrinate (R05814, EC 5.4.99.60). Catalysed by precorrin-8X/cobalt-precorrin-8 methylmutase: AADW23_10195.
13. Cobyrinate <=> Cob(II)yrinate a,c diamide. Cobyrinate + 2 L-Glutamine + 2 ATP + 2 H2O <=> Cob(II)yrinate a,c diamide + 2 L-Glutamate + 2 ADP + 2 Orthophosphate (R05815, EC 6.3.5.11). Catalysed by cobyrinic acid a,c-diamide synthase: AADW23_10230.

Heme biosynthesis, plants and bacteria, glutamate => heme (module M00121, partly present)
1. L-Glutamate <=> L-Glutamyl-tRNA(Glu). tRNA(Glu) + L-Glutamate + ATP <=> L-Glutamyl-tRNA(Glu) + Diphosphate + AMP (R05578, EC 6.1.1.17). Catalysed by glutamyl-tRNA synthetase: gltX (AADW23_07750), gltX (AADW23_11900).
2. L-Glutamyl-tRNA(Glu) <=> (S)-4-Amino-5-oxopentanoate. Reaction R04109. No gene is listed for this step.
3. (S)-4-Amino-5-oxopentanoate <=> 5-Aminolevulinate. 5-Aminolevulinate <=> (S)-4-Amino-5-oxopentanoate (R02272, EC 5.4.3.8). Catalysed by glutamate-1-semialdehyde 2,1-aminomutase: AADW23_10420.
4. 5-Aminolevulinate <=> Porphobilinogen. 2 5-Aminolevulinate <=> Porphobilinogen + 2 H2O (R00036, EC 4.2.1.24). Catalysed by porphobilinogen synthase: hemB (AADW23_13240).
5. Porphobilinogen <=> Hydroxymethylbilane. 4 Porphobilinogen + H2O <=> Hydroxymethylbilane + 4 Ammonia (R00084, EC 2.5.1.61). Catalysed by hydroxymethylbilane synthase: hemC (AADW23_01645).
6. Hydroxymethylbilane <=> Uroporphyrinogen III. Hydroxymethylbilane <=> Uroporphyrinogen III + H2O (R03165, EC 4.2.1.75). Catalysed by uroporphyrinogen-III synthase: AADW23_02820.
7. Uroporphyrinogen III <=> Coproporphyrinogen III. Uroporphyrinogen III <=> Coproporphyrinogen III + 4 CO2 (R03197, EC 4.1.1.37). Catalysed by uroporphyrinogen decarboxylase: hemE (AADW23_01650).
8. Coproporphyrinogen III <=> Protoporphyrinogen IX. Coproporphyrinogen III + Oxygen <=> Protoporphyrinogen IX + 2 CO2 + 2 H2O (R03220, EC 1.3.3.3). Catalysed by coproporphyrinogen III oxidase: hemF (AADW23_01680). Alternatively: Coproporphyrinogen III + 2 S-Adenosyl-L-methionine <=> Protoporphyrinogen IX + 2 CO2 + 2 L-Methionine + 2 5'-Deoxyadenosine (R06895, EC 1.3.98.3). Catalysed by oxygen-independent coproporphyrinogen III oxidase: hemN (AADW23_17200).
9. Protoporphyrinogen IX <=> Protoporphyrin. Protoporphyrinogen IX + 3 Acceptor <=> Protoporphyrin + 3 Reduced acceptor (R12605, EC 1.3.99.-). Catalysed by protoporphyrinogen IX oxidase: AADW23_06195.
10. Protoporphyrin <=> Heme. Protoporphyrin + Fe2+ <=> Heme + 2 H+ (R00310, EC 4.98.1.1). Catalysed by protoporphyrin/coproporphyrin ferrochelatase: hemH (AADW23_04025).

Tetrahydrofolate biosynthesis, GTP => THF (module M00126, partly present)
1. GTP <=> Formamidopyrimidine nucleoside triphosphate. GTP + H2O <=> Formamidopyrimidine nucleoside triphosphate (R00428, EC 3.5.4.16). Catalysed by GTP cyclohydrolase IB: folE2 (AADW23_11960).
2. Formamidopyrimidine nucleoside triphosphate <=> 2,5-Diaminopyrimidine nucleoside triphosphate. Formamidopyrimidine nucleoside triphosphate + H2O <=> 2,5-Diaminopyrimidine nucleoside triphosphate + Formate (R05046, EC 3.5.4.16). Catalysed by GTP cyclohydrolase IB: folE2.
3. 2,5-Diaminopyrimidine nucleoside triphosphate <=> 2,5-Diamino-6-(5'-triphosphoryl-3',4'-trihydroxy-2'-oxopentyl)-amino-4-oxopyrimidine (R05048, EC 3.5.4.16). Catalysed by GTP cyclohydrolase IB: folE2.
4. 2,5-Diamino-6-(5'-triphosphoryl-3',4'-trihydroxy-2'-oxopentyl)-amino-4-oxopyrimidine <=> 7,8-Dihydroneopterin 3'-triphosphate. 7,8-Dihydroneopterin 3'-triphosphate + H2O <=> 2,5-Diamino-6-(5'-triphosphoryl-3',4'-trihydroxy-2'-oxopentyl)-amino-4-oxopyrimidine (R04639, EC 3.5.4.16). Catalysed by GTP cyclohydrolase IB: folE2.
5. 7,8-Dihydroneopterin 3'-triphosphate <=> Dihydroneopterin phosphate. Reaction R04638. No gene is listed for this step.
6. Dihydroneopterin phosphate <=> 7,8-Dihydroneopterin. Reaction R04621. No gene is listed for this step.
7. 7,8-Dihydroneopterin <=> 6-(Hydroxymethyl)-7,8-dihydropterin. 7,8-Dihydroneopterin <=> Glycolaldehyde + 6-(Hydroxymethyl)-7,8-dihydropterin (R03504, EC 4.1.2.25). Catalysed by 7,8-dihydroneopterin aldolase/epimerase/oxygenase: AADW23_15740.
8. 6-(Hydroxymethyl)-7,8-dihydropterin <=> 6-Hydroxymethyl-7,8-dihydropterin diphosphate. ATP + 6-(Hydroxymethyl)-7,8-dihydropterin <=> AMP + 6-Hydroxymethyl-7,8-dihydropterin diphosphate (R03503, EC 2.7.6.3). Catalysed by 2-amino-4-hydroxy-6-hydroxymethyldihydropteridine diphosphokinase: folK (AADW23_05245).
9. From the product of step 7: 6-(Hydroxymethyl)-7,8-dihydropterin <=> Dihydropteroate. 6-(Hydroxymethyl)-7,8-dihydropterin + 4-Aminobenzoate <=> Dihydropteroate + H2O (R03066, EC 2.5.1.15). Catalysed by dihydropteroate synthase: folP (AADW23_15730).
